A KEGG organism pathway
Organism: Mycobacterium intracellulare subsp. chimaera (Prokaryotes > Bacteria > Actinomycetota > Mycobacterium)
The steps and any description are KEGG's general ones. This genome's genes are matched to them by orthology.

[Reaction sequence 1]
(1) Nitrate => Nitrite. Nitrite + Acceptor + H2O <=> Nitrate + Reduced acceptor (R00798, EC 1.7.99.-). Catalysed by nitrate reductase / nitrite oxidoreductase, alpha subunit: AN480_07120; nitrate reductase / nitrite oxidoreductase, beta subunit: AN480_07125; nitrate reductase gamma subunit: AN480_07135. Alternatively: Nitrate + Hydroquinone <=> Nitrite + Quinone + H2O (R09497, EC 1.7.5.1). Catalysed by nitrate reductase / nitrite oxidoreductase, alpha subunit: AN480_07120; nitrate reductase / nitrite oxidoreductase, beta subunit: AN480_07125; nitrate reductase gamma subunit: AN480_07135.
(2) Nitrite => Ammonia. Ammonia + 3 NAD+ + 2 H2O <=> Nitrite + 3 NADH + 3 H+ (R00787, EC 1.7.1.15). Catalysed by nitrite reductase (NADH) large subunit: AN480_25005; nitrite reductase (NADH) small subunit: AN480_25000.

[Further reactions]
- Nitric oxide => Nitrous oxide. 2 Nitric oxide + 2 Ferrocytochrome c + 2 H+ <=> Nitrous oxide + 2 Ferricytochrome c + H2O (R00294, EC 1.7.2.5). Catalysed by nitric oxide reductase subunit B: AN480_10115, AN480_20320.
- Ammonia => L-Glutamine. ATP + L-Glutamate + Ammonia <=> ADP + Orthophosphate + L-Glutamine (R00253, EC 6.3.1.2). Catalysed by glutamine synthetase: AN480_18760, AN480_11440, AN480_11465, AN480_13985.
- L-Glutamate <=> Ammonia. L-Glutamate + NAD+ + H2O <=> 2-Oxoglutarate + Ammonia + NADH + H+ (R00243, EC 1.4.1.2). Catalysed by glutamate dehydrogenase: AN480_08650.
- L-Glutamate <=> Ammonia. L-Glutamate + NADP+ + H2O <=> 2-Oxoglutarate + Ammonia + NADPH + H+ (R00248, EC 1.4.1.13). Catalysed by glutamate synthase (NADPH) large chain: AN480_00900; glutamate synthase (NADPH) small chain: gltD (AN480_00905).
- L-Glutamine => L-Glutamate. 2 L-Glutamate + NADP+ <=> L-Glutamine + 2-Oxoglutarate + NADPH + H+ (R00114, EC 1.4.1.13). Catalysed by glutamate synthase (NADPH) large chain: AN480_00900; glutamate synthase (NADPH) small chain: gltD.
- CO2 => HCO3-. HCO3- + H+ <=> CO2 + H2O (R10092, EC 4.2.1.1). Catalysed by carbonic anhydrase: AN480_02370, AN480_07660.
- HCO3- + Cyanate => Carbamate. Cyanate + H+ + HCO3- <=> CO2 + Carbamate (R03546, EC 4.2.1.104). Catalysed by cyanate lyase: AN480_23075, AN480_12515.
- 2-Nitropropane => Nitrite. Ethylnitronate + Oxygen + Reduced FMN <=> Acetaldehyde + Nitrite + FMN + H2O (R00025, EC 1.13.12.16). Catalysed by nitronate monooxygenase: AN480_18535, AN480_13815, AN480_17695, AN480_14765, AN480_25500.

[Other genes on the map]
- AN480_24945: MFS transporter [K02575]
- AN480_24980: MFS transporter [K02575]

The pathway described above: Nitrogen metabolism - Mycobacterium intracellulare subsp. chimaera
KEGG pathway mchi00910
Class: Metabolism > Energy metabolism

[Modules complete in this genome]
- Dissimilatory nitrate reduction, nitrate => ammonia (M00530)
